One subsystem of Model Exported from COBRA Toolbox (emilpaulitz/PCM), a genome-scale metabolic model of an organism or community that the file does not name: 10 reactions and 7 genes.

1. glutathione:NADP+ oxidoreductase, EC 1.8.1.7
   NADPH + H+, proton + Glutathione disulfide + 0.28052 prot_G00699 -> NADP+ + 2 Glutathione  (chloroplast)
   Genes: ATKyr_1_3G49830
   Rhea 11740, 11741; KEGG R00115; MetaNetX MNXR100098

2. glutathione:hydrogen-peroxide oxidoreductase, EC 1.11.1.9
   Hydrogen peroxide + 2 Glutathione + 0.0106857 prot_Q9SZ54 -> 2 H2O, water + Glutathione disulfide  (chloroplast)
   Genes: At4g31870
   Rhea 16833, 16834; KEGG R00274; MetaNetX MNXR100446
   Note: Imported from aragem model, gpr from Uniprot

3. glutathione gamma-glutamylaminopeptidase, EC 3.4.19.13
   H2O, water + Glutathione + 0.446876 prot_standard -> Glutamate + Cys-Gly  (chloroplast)
   Rhea 28807, 28808; KEGG R00494; MetaNetX MNXR100136
   Note: Evidence and GPR from Uniprot or BRENDA

4. L-glutamate:L-cysteine gamma-ligase (ADP-forming), EC 6.3.2.2
   Adenosine 5-triphosphate + Glutamate + Cysteine + 2.05016 prot_G00956 -> Adenosine 5-diphosphate + Orthophosphate + gamma-L-Glutamyl-L-cysteine  (chloroplast)
   Genes: ATKyr_1_4G30500
   Rhea 13285, 13286; KEGG R00894; MetaNetX MNXR100074

5. gamma-L-glutamyl-L-cysteine:glycine ligase (ADP-forming), EC 6.3.2.3
   Adenosine 5-triphosphate + Glycine + gamma-L-Glutamyl-L-cysteine + 1.06773 prot_P46416 -> Adenosine 5-diphosphate + Orthophosphate + Glutathione + 2 H+, proton  (chloroplast)
   Genes: At5g27380
   Rhea 13557, 13558; KEGG R00497; MetaNetX MNXR100450
   Note: Imported from aragem model, gpr from Uniprot

6. glutathione:dehydroascorbate oxidoreductase, EC 1.8.5.1
   2 Glutathione + Dehydroascorbate + 7.93404e-05 prot_Q8LE52 -> Ascorbate + Glutathione disulfide  (chloroplast)
   Genes: At5g16710
   KEGG R01108; MetaNetX MNXR191861
   Note: Imported from aragem model, gpr from Uniprot

7. L-cysteinylglycine dipeptidase, EC 3.4.11.1, 3.4.11.2, 3.4.11.23, 3.4.13.-
   H2O, water + Cys-Gly + 0.143914 prot_Q8RX72 -> Glycine + Cysteine  (chloroplast)
   Genes: At4g30910
   Rhea 28783, 28784; KEGG R00899; MetaNetX MNXR95828
   Note: Imported from aragem model, gpr from Uniprot

8. L-cysteinylglycine dipeptidase, EC 3.4.11.1, 3.4.11.2, 3.4.11.23, 3.4.13.-
   H2O, water + Cys-Gly + 0.143954 prot_Q944P7 -> Glycine + Cysteine  (chloroplast)
   Genes: At4g30920
   Rhea 28783, 28784; KEGG R00899; MetaNetX MNXR95828
   Note: Imported from aragem model, gpr from Uniprot

9. Isocitrate:NADP+ oxidoreductase (decarboxylating), EC 1.1.1.42
   NADP+ + Isocitrate + 0.446876 prot_standard -> NADPH + alpha-Ketoglutarate, 2-Oxoglutarate + CO2, carbon dioxide  (chloroplast)
   KEGG R00267; MetaNetX MNXR191121

10. Isocitrate:NADP+ oxidoreductase (decarboxylating) (reversible), EC 1.1.1.42
   NADPH + alpha-Ketoglutarate, 2-Oxoglutarate + CO2, carbon dioxide + 0.446876 prot_standard -> NADP+ + Isocitrate  (chloroplast)
   KEGG R00267; MetaNetX MNXR191121

Subsystem: Glutathione metabolism